Bile acid metabolism in Escherichia coli O104 H4 str 11 02318
Subsystem of AGORA2 Escherichia coli O104 H4 str 11 02318, a genome-scale metabolic model of Escherichia coli O104 H4 str 11 02318, version 2.01. It holds 6 reactions and 2 genes.

1. 7-alpha-hydroxysteroid dehydrogenase
   Cholate + NAD+ <=> 3alpha,12alpha-Dihydroxy-7-oxo-5beta-cholanate + H+ + NADH  (cytosol)

2. 7-alpha hydroxysteroid dehydrogenase, NAD+ dependent, cholate specific, periplasmatic
   Cholate [periplasm] + NAD+ [cytosol] <=> 3alpha,12alpha-Dihydroxy-7-oxo-5beta-cholanate [periplasm] + H+ [cytosol] + NADH [cytosol]

3. 7-alpha hydroxysteroid dehydrogenase, NAD+ dependent, chenodeoxycholate specific, periplasmatic
   chenodeoxycholate [periplasm] + NAD+ [cytosol] <=> 7-Dehydrochenodeoxycholate [periplasm] + H+ [cytosol] + NADH [cytosol]

4. Glycodeoxycholate hydrolysis by bile salt hydrolase (EC 3.5.1.24), periplasmatic
   Glycodeoxycholic Acid + H2O => deoxycholic acid + Glycine + H+  (periplasm)

5. rxn03289
   3alpha,7alpha,12alpha,24-Tetrahydroxy-5beta-cholestanoyl-CoA + NAD+ <=> 3alpha,7alpha,12alpha-trihydroxy-24-oxo-5beta-cholestan-26-oyl-CoA(4-) + H+ + NADH  (cytosol)
   Genes: BAE66_RS08270 or BAE66_RS17070

6. Taurodeoxycholate hydrolysis by bile salt hydrolase (EC 3.5.1.24), periplasmatic
   H2O + Taurodeoxycholic acid => deoxycholic acid + Taurine  (periplasm)

Genes: BAE66_RS08270, BAE66_RS17070